Cell wall biosynthesis in Clostridium viride DSM 6836
Subsystem of AGORA 1.03 Clostridium viride DSM 6836, a genome-scale metabolic model of Clostridium viride DSM 6836. It holds 52 reactions and 23 genes.

reaction | equation | compartment | EC | gene rule | PMID
CDPEAS: R07384 | CMP + 2 proton + Plasmenylethanolamine <=> 1-Alkenyl-2-acylglycerol + CDP-ethanolamine(1-) | cytosol | - | g.240353.CDS.571 | -
CDPGLYCGPT: CDP-glycerol polyglycerophosphate glycerophosphotransferase | N-Acetyl-beta-D-mannosaminyl-1,4-N-acetyl-D- glucosaminyldiphosphoundecaprenol + 45 CDPglycerol <=> 45 CMP + 45 proton + Prenol-45n teichoic acid | cytosol | - | unknown gene | -
ALAPGPL: D-alanine-polyphosphoribitol ligase | 45 D-alanine + 45 ATP + Prenol-45n teichoic acid => 45 AMP + 45 Water + 45 Diphosphate + Prenol-45n teichoic acid-alanine substituted | cytosol | - | unknown gene | -
TECAAE: Teichoic acid D-alanine substituted export | Peptidoglycan polymer (n-1 subunits) + Prenol-45n teichoic acid-alanine substituted <=> glycerol teichoic acid (n=45), linked, D-ala substituted + Undecaprenyl phosphate | cytosol | - | unknown gene | -
ACGAMT: UDP-N-acetylglucosamine:undecaprenylphosphate N-acetylglucosamine -1-phosphate transferase | UDP-N-acetyl-alpha-D-glucosamine(2-) + Undecaprenyl phosphate => UMP + Undecaprenyl diphospho N-acetyl-glucosamine | cytosol | - | g.240353.CDS.776 | -
TECA4S: Minor teichoic acid synthesis (n=30) | Water + 30 UDP-N-acetyl-D-galactosamine(2-) + 30 UDPglucose <=> minor teichoic acid (acetylgalactosamine glucose phosphate, n=30) + 30 UDP + 30 UMP | cytosol | - | unknown gene | -
PAPPT2: phospho-N-acetylmuramoyl-pentapeptide-transferase (gamma-glutamate) | UDP-N-acetylmuramoyl-L-alanyl-gamma-D-glutamyl-L-lysyl-D-alanyl-D-alanine + Undecaprenyl phosphate => Undecaprenyl-diphospho-N-acetylmuramoyl-L-alanyl-gamma-D-glutamyl-L-lysyl-D-alanyl-D-alanine + UMP | cytosol | 2.7.8.13 | g.240353.CDS.571 | -
UAGPT2: UDP-N-acetylglucosamine-N-acetylmuramyl-(pentapeptide)pyrophosphoryl-undecaprenol N-acetylglucosamine transferase | Undecaprenyl-diphospho-N-acetylmuramoyl-L-alanyl-gamma-D-glutamyl-L-lysyl-D-alanyl-D-alanine + UDP-N-acetyl-alpha-D-glucosamine(2-) => proton + Undecaprenyl-diphospho-N-acetylmuramoyl-(N-acetylglucosamine)-L-alanyl-gamma-D-glutamyl-L-lysyl-D-alanyl-D-alanine + UDP | cytosol | 2.4.1.227 | g.240353.CDS.509 | -
GLNSP2: glutamine synthetase (uaaGgla) | ATP + Ammonium + Undecaprenyl-diphospho-N-acetylmuramoyl-(N-acetylglucosamine)-L-alanyl-gamma-D-glutamyl-L-lysyl-D-alanyl-D-alanine => ADP + proton + hydrogenphosphate + Undecaprenyl-diphospho-N-acetylmuramoyl-(N-acetylglucosamine)-L-alanyl-D-isoglutaminyl-L-lysyl-D-alanyl-D-alanine | cytosol | 6.3.1.2, 6.3.5.- | g.240353.CDS.434 | -
PAPPT3: phospho-N-acetylmuramoyl-pentapeptide-transferase (meso-2,6-diaminopimelate) | Undecaprenyl phosphate + UDP-N-acetylmuramoyl-L-alanyl-D-glutamyl-meso-2,6-diaminopimeloyl-D-alanyl-D-alanine => Undecaprenyl-diphospho-N-acetylmuramoyl-L-alanyl-D-glutamyl-meso-2,6-diaminopimeloyl-D-alanyl-D-alanine + UMP | cytosol | 2.7.8.13 | g.240353.CDS.571 | -
UAGPT3: UDP-N-acetylglucosamine-N-acetylmuramyl-(pentapeptide)pyrophosphoryl-undecaprenol N-acetylglucosamine transferase | UDP-N-acetyl-alpha-D-glucosamine(2-) + Undecaprenyl-diphospho-N-acetylmuramoyl-L-alanyl-D-glutamyl-meso-2,6-diaminopimeloyl-D-alanyl-D-alanine => proton + Undecaprenyl-diphospho-N-acetylmuramoyl-(N-acetylglucosamine)-L-ala-D-glu-meso-2,6-diaminopimeloyl-D-ala-D-ala + UDP | cytosol | 2.4.1.227 | g.240353.CDS.509 | -
GLNSP3: glutamine synthetase (uaagmda) | ATP + Ammonium + Undecaprenyl-diphospho-N-acetylmuramoyl-(N-acetylglucosamine)-L-ala-D-glu-meso-2,6-diaminopimeloyl-D-ala-D-ala => ADP + proton + hydrogenphosphate + Undecaprenyl-diphospho-N-acetylmuramoyl-(N-acetylglucosamine)-L-alanyl-D-glutaminyl-meso-2,6-diaminopimeloyl-D-alanyl-D-alanine | cytosol | 6.3.1.2 | g.240353.CDS.434 | -
PEPGLY: Peptidoglycan subunit synthesis | Peptidoglycan polymer (n-1 subunits) + proton + Undecaprenyl-diphospho-N-acetylmuramoyl-(N-acetylglucosamine)-L-ala-D-glu-meso-2,6-diaminopimeloyl-D-ala-D-ala => Peptidoglycan polymer (n subunits) + carbon dioxide + Undecaprenyl diphosphate | cytosol | - | g.240353.CDS.3 or g.240353.CDS.1964 | -
UDCPDP: undecaprenyl-diphosphatase | Water + Undecaprenyl diphosphate => proton + hydrogenphosphate + Undecaprenyl phosphate | cytosol | - | g.240353.CDS.1685 or g.240353.CDS.267 | -
TECAGE: Teichoic acid glucose substituted export | Peptidoglycan polymer (n-1 subunits) + Prenol-45n teichoic acid-glucose substituted <=> glycerol teichoic acid (n=45), linked, glucose substituted + Undecaprenyl phosphate | cytosol | - | unknown gene | -
TECAUE: Teichoic acid unsubstituted export | Peptidoglycan polymer (n-1 subunits) + Prenol-45n teichoic acid <=> glycerol teichoic acid (n=45), linked, unsubstituted + Undecaprenyl phosphate | cytosol | - | unknown gene | -
PGPGT: Polyglycerol-phosphate alpha-glucosyltransferase | Prenol-45n teichoic acid + 45 UDPglucose <=> 45 proton + Prenol-45n teichoic acid-glucose substituted + 45 UDP | cytosol | - | unknown gene | -
ETHAAL: Ethanolamine ammonia-lyase | Ethanolamine => acetaldehyde + Ammonium | cytosol | 4.3.1.7 | g.240353.CDS.869 or g.240353.CDS.460 or g.240353.CDS.1985 | -
G1PACT: glucosamine-1-phosphate N-acetyltransferase | Acetyl-CoA + D-Glucosamine 1-phosphate => N-Acetyl-D-glucosamine 1-phosphate + Coenzyme A + proton | cytosol | 2.3.1.157, 2.3.1.4 | g.240353.CDS.344 and unknown gene | -
GLNSP1: glutamine synthetase (uaaAgld) | ATP + Ammonium + Undecaprenyl-diphospho-N-acetylmuramoyl-(N-acetylglucosamine)-L-alanyl-D-glutamyl-L-lysyl-D-alanyl-D-alanine => ADP + proton + hydrogenphosphate + Undecaprenyl-diphospho-N-acetylmuramoyl-(N-acetylglucosamine)-L-alanyl-D-glutaminyl-L-lysyl-D-alanyl-D-alanine | cytosol | 6.3.1.2 | g.240353.CDS.434 | -
HDG3PACT: Hexadecanoyl(palmitoyl)-glycerol-3-phosphate O-acyltransferase | Glycerol 3-phosphate + fa6coa,Iso-C16:0 CoA Isohexadecanoyl-CoA <=> 1-hexadecanoyl-sn-glycerol 3-phosphate + Coenzyme A | cytosol | - | g.240353.CDS.1421 and g.240353.CDS.35 | -
IHDUDPMG: isoheptadecanoyl-UDP-glucosyltransferase (monoglucosyl) | 1,2-Diisoheptadecanoyl-sn-glycerol + UDPglucose <=> proton + Monoglucosyl-1,2 diisoheptadecanoylglycerol + UDP | cytosol | - | unknown gene | -
IHDUDPG: isoheptadecanoyl-UDP-glucosyltransferase (diglucosyl) | Monoglucosyl-1,2 diisoheptadecanoylglycerol + UDPglucose <=> Diglucosyl-1,2 diisoheptadecanoylglycerol + proton + UDP | cytosol | - | unknown gene | -
TECA1SI17: isoheptadecanoyl-lipoteichoic acid synthesis (n=24), linked, unsubstituted | 24 CDPglycerol + Diglucosyl-1,2 diisoheptadecanoylglycerol <=> 24 CMP + 24 proton + Isoheptadecanoyllipoteichoic acid (n=24), linked, unsubstituted | cytosol | - | unknown gene | -
TECA2SI17: Isoheptadecanoyl-lipoteichoic acid synthesis n=24 linked glucose substituted | Isoheptadecanoyllipoteichoic acid (n=24), linked, unsubstituted + 24 UDPglucose <=> 24 proton + Isoheptadecanoyllipoteichoic acid (n=24), linked, glucose substituted + 24 UDP | cytosol | - | unknown gene | -
TECA3SI17: Isoheptadecanoyl-lipoteichoic acid synthesis n=24 unlinked D-alanine substituted | 24 D-alanine + 24 ATP + Isoheptadecanoyllipoteichoic acid (n=24), linked, unsubstituted => 24 AMP + 24 Water + Isoheptadecanoyllipoteichoic acid (n=24), linked, D-alanine substituted + 24 Diphosphate | cytosol | - | unknown gene | -
TECA5SI17: isoheptadecanoyl-lipoteichoic acid synthesis (n=24), linked, N-acetylglucosamine substituted | Isoheptadecanoyllipoteichoic acid (n=24), linked, unsubstituted + 24 UDP-N-acetyl-alpha-D-glucosamine(2-) <=> 24 proton + Isoheptadecanoyllipoteichoic acid (n=24), linked, N-acetyl-D-glucosamine + 24 UDP | cytosol | - | g.240353.CDS.776 | -
PGAMT: phosphoglucosamine mutase | D-Glucosamine 1-phosphate <=> D-Glucosamine 6-phosphate | cytosol | 5.4.2.10 | g.240353.CDS.513 | -
SGAT: Stearoyl-glycerol-3-phosphate O-acyltransferase | Glycerol 3-phosphate + Stearoyl-CoA (n-C18:0CoA) => 1-octadecanoyl-sn-glycerol 3-phosphate + Coenzyme A | cytosol | - | g.240353.CDS.35 and g.240353.CDS.1421 | -
SUDPMGT: Stearoyl-UDP-glucosyltransferase monoglucosyl | 1,2-Diacyl-sn-glycerol (dioctadecanoyl, n-C18:0) + UDPglucose => proton + Monoglucosyl-1,2 distearoylglycerol + UDP | cytosol | - | unknown gene | -
SUDPDGT: Stearoyl-UDP-glucosyltransferase diglucosyl | Monoglucosyl-1,2 distearoylglycerol + UDPglucose => Diglucosyl-1,2 distearoylglycerol + proton + UDP | cytosol | - | unknown gene | -
TECA1S180: stearoyl-lipoteichoic acid synthesis (n=24), linked, unsubstituted | 24 CDPglycerol + Diglucosyl-1,2 distearoylglycerol <=> 24 CMP + 24 proton + Stearoyllipoteichoic acid (n=24), linked, unsubstituted | cytosol | - | unknown gene | -
TECA2S180: Stearoyl-lipoteichoic acsd synthesis n=24 linked glucose substituted | Stearoyllipoteichoic acid (n=24), linked, unsubstituted + 24 UDPglucose <=> 24 proton + Stearoyllipoteichoic acid (n=24), linked, glucose substituted + 24 UDP | cytosol | - | unknown gene | -
TECA3S180: Stearoyl-lipoteichoic acid synthesis n=24 unlinked D-alanine substituted | 24 D-alanine + 24 ATP + Stearoyllipoteichoic acid (n=24), linked, unsubstituted => 24 AMP + 24 Water + 24 Diphosphate + Stearoyllipoteichoic acid (n=24), linked, D-alanine substituted | cytosol | - | unknown gene | -
TECA5S180: stearoyl-lipoteichoic acid synthesis (n=24), linked, N-acetylglucosamine substituted | Stearoyllipoteichoic acid (n=24), linked, unsubstituted + 24 UDP-N-acetyl-alpha-D-glucosamine(2-) <=> 24 proton + Stearoyllipoteichoic acid (n=24), linked, N-acetyl-D-glucosamine + 24 UDP | cytosol | - | g.240353.CDS.776 | -
TDG3PACT: Tetradecanoyl-CoA(myristoyl)-glycerol-3-phosphate O-acyltransferase | Glycerol 3-phosphate + Tetradecanoyl-CoA (n-C14:0CoA) <=> 1-tetradecanoyl-sn-glycerol 3-phosphate + Coenzyme A | cytosol | - | g.240353.CDS.1421 and g.240353.CDS.35 | -
TECA1SAI17: anteisoheptadecanoyl-lipoteichoic acid synthesis (n=24), linked, unsubstituted | 24 CDPglycerol + Diglucosyl-1,2 dianteisoheptadecanoylglycerol <=> Anteisoheptadecanoyllipoteichoic acid (n=24), linked, unsubstituted + 24 CMP + 24 proton | cytosol | - | unknown gene | -
TECA2SAI17: Anteisoheptadecanoyl-lipoteichoic acid synthesis n=24 linked glucose substituted | Anteisoheptadecanoyllipoteichoic acid (n=24), linked, unsubstituted + 24 UDPglucose <=> Anteisoheptadecanoyllipoteichoic acid (n=24), linked, glucose substituted + 24 proton + 24 UDP | cytosol | - | unknown gene | -
TECA3SAI17: Anteisoheptadecanoyl-lipoteichoic acid synthesis n=24 unlinked D-alanine substituted | Anteisoheptadecanoyllipoteichoic acid (n=24), linked, unsubstituted + 24 D-alanine + 24 ATP => Anteisoheptadecanoyllipoteichoic acid (n=24), linked, D-alanine substituted + 24 AMP + 24 Water + 24 Diphosphate | cytosol | - | unknown gene | -
TECA5SAI17: anteisoheptadecanoyl-lipoteichoic acid synthesis (n=24), linked, N-acetylglucosamine substituted | Anteisoheptadecanoyllipoteichoic acid (n=24), linked, unsubstituted + 24 UDP-N-acetyl-alpha-D-glucosamine(2-) <=> Anteisoheptadecanoyllipoteichoic acid (n=24), linked, N-acetyl-D-glucosamine + 24 proton + 24 UDP | cytosol | - | g.240353.CDS.776 | -
TECA5S140: myristoyl-lipoteichoic acid synthesis (n=24), linked, N-acetylglucosamine substituted | Myristoyllipoteichoic acid (n=24), linked, unsubstituted + 24 UDP-N-acetyl-alpha-D-glucosamine(2-) <=> 24 proton + Myristoyllipoteichoic acid (n=24), linked, N-acetyl-D-glucosamine + 24 UDP | cytosol | - | g.240353.CDS.776 | -
TECA5S160: palmitoyl-lipoteichoic acid synthesis (n=24), linked, N-acetylglucosamine substituted | Palmitoyllipoteichoic acid (n=24), linked, unsubstituted + 24 UDP-N-acetyl-alpha-D-glucosamine(2-) <=> 24 proton + Palmitoyllipoteichoic acid (n=24), linked, N-acetyl-D-glucosamine + 24 UDP | cytosol | - | g.240353.CDS.776 | -
TECA5SAI15: anteisopentadecanoyl-lipoteichoic acid synthesis (n=24), linked, N-acetylglucosamine substituted | Anteisopentadecanoyllipoteichoic acid (n=24), linked, unsubstituted + 24 UDP-N-acetyl-alpha-D-glucosamine(2-) <=> Anteisopentadecanoyllipoteichoic acid (n=24), linked, N-acetyl-D-glucosamine + 24 proton + 24 UDP | cytosol | - | g.240353.CDS.776 | -
TECA5SI14: isotetradecanoyl-lipoteichoic acid synthesis (n=24), linked, N-acetylglucosamine substituted | Isotetradecanoyllipoteichoic acid (n=24), linked, unsubstituted + 24 UDP-N-acetyl-alpha-D-glucosamine(2-) <=> 24 proton + Isotetradecanoyllipoteichoic acid (n=24), linked, N-acetyl-D-glucosamine + 24 UDP | cytosol | - | g.240353.CDS.776 | -
TECA5SI15: isopentadecanoyl-lipoteichoic acid synthesis (n=24), linked, N-acetylglucosamine substituted | Isopentadecanoyllipoteichoic acid (n=24), linked, unsubstituted + 24 UDP-N-acetyl-alpha-D-glucosamine(2-) <=> 24 proton + Isopentadecanoyllipoteichoic acid (n=24), linked, N-acetyl-D-glucosamine + 24 UDP | cytosol | - | g.240353.CDS.776 | -
TECA5SI16: isohexadecanoyl-lipoteichoic acid synthesis (n=24), linked, N-acetylglucosamine substituted | Isohexadecanoyllipoteichoic acid (n=24), linked, unsubstituted + 24 UDP-N-acetyl-alpha-D-glucosamine(2-) <=> 24 proton + Isohexadecanoyllipoteichoic acid (n=24), linked, N-acetyl-D-glucosamine + 24 UDP | cytosol | - | g.240353.CDS.776 | -
UAPGR: UDP-N-acetylenolpyruvoylglucosamine reductase | proton + Nicotinamide adenine dinucleotide phosphate - reduced + UDP-N-acetyl-3-O-(1-carboxyvinyl)-D-glucosamine => Nicotinamide adenine dinucleotide phosphate + UDP-N-acetylmuramate | cytosol | 1.3.1.98 | g.240353.CDS.245 | -
UAMAS: UDP-N-acetylmuramoyl-L-alanine synthetase | L-alanine + ATP + UDP-N-acetylmuramate => ADP + proton + hydrogenphosphate + UDP-N-acetylmuramoyl-L-alanine | cytosol | 6.3.2.8 | g.240353.CDS.824 | -
UAMAGS: UDP-N-acetylmuramoyl-L-alanyl-D-glutamate synthetase | ATP + D-Glutamate + UDP-N-acetylmuramoyl-L-alanine => ADP + proton + hydrogenphosphate + UDP-N-acetylmuramoyl-L-alanyl-D-glutamate | cytosol | 6.3.2.9 | g.240353.CDS.47 | -
UAAGDS: UDP-N-acetylmuramoyl-L-alanyl-D-glutamyl-meso-2,6-diaminopimelate synthetase | meso-2,6-Diaminoheptanedioate + ATP + UDP-N-acetylmuramoyl-L-alanyl-D-glutamate => ADP + proton + hydrogenphosphate + UDP-N-acetylmuramoyl-L-alanyl-D-gamma-glutamyl-meso-2,6-diaminopimelate | cytosol | 6.3.2.13 | g.240353.CDS.711 or g.240353.CDS.1641 | -
UGMDDS: UDP-N-acetylmuramoyl-L-alanyl-D-glutamyl-meso-2,6-diaminopimeloyl-D-alanyl-D-alanine synthetase | D-Alanyl-D-alanine + ATP + UDP-N-acetylmuramoyl-L-alanyl-D-gamma-glutamyl-meso-2,6-diaminopimelate => ADP + proton + hydrogenphosphate + UDP-N-acetylmuramoyl-L-alanyl-D-glutamyl-meso-2,6-diaminopimeloyl-D-alanyl-D-alanine | cytosol | 6.3.2.10 | g.240353.CDS.1154 | -
UDCPDPS: Undecaprenyl diphosphate synthase | Farnesyl diphosphate + 8 Isopentenyl diphosphate => 8 Diphosphate + Undecaprenyl diphosphate | cytosol | 2.5.1, 2.5.1.31, 2.5.1. | g.240353.CDS.874 or g.240353.CDS.917 | -

Genes: g.240353.CDS.776, g.240353.CDS.571, g.240353.CDS.869, g.240353.CDS.460, g.240353.CDS.1985, g.240353.CDS.344, g.240353.CDS.434, g.240353.CDS.1421, g.240353.CDS.35, g.240353.CDS.3, g.240353.CDS.1964, g.240353.CDS.513, g.240353.CDS.711, g.240353.CDS.1641, g.240353.CDS.509, g.240353.CDS.47, g.240353.CDS.824, g.240353.CDS.245, g.240353.CDS.1685, g.240353.CDS.267, g.240353.CDS.874, g.240353.CDS.917, g.240353.CDS.1154